One subsystem of Pan_Lac_Representatives-bigg2-Ila (Chrats-Melkonian/mi_cheese), a genome-scale metabolic model of an organism or community that the file does not name: 8 reactions and 8 genes.

1. Glutathione oxidoreductase, EC 1.8.1.7
   Oxidized glutathione + NADPH + H+ => 2 Reduced glutathione + NADP+  (cytosol)
   Genes: OG492_CHCC4433_01099 Closed in the default model.

2. Hydroxymethylpyrimidine kinase (ATP), EC 2.7.1.49
   ATP + 4-Amino-5-hydroxymethyl-2-methylpyrimidine => ADP + 4-Amino-2-methyl-5-phosphomethylpyrimidine + H+  (cytosol)
   Genes: OG4143_CHCC11562_02195 or OG706_CHCC12001_00593

3. Dimethylallyltranstransferase, EC 2.5.1.1
   Isopentenyl diphosphate + Dimethylallyl diphosphate => Diphosphate + Geranyl diphosphate  (cytosol)
   Genes: OG638_CHCC3370_00204

4. Geranyltranstransferase, EC 2.5.1.10
   Geranyl diphosphate + Isopentenyl diphosphate => Diphosphate + Farnesyl diphosphate  (cytosol)
   Genes: OG638_CHCC3370_00204

5. Hydroxyethylthiazole kinase, EC 2.7.1.50
   4-Methyl-5-(2-hydroxyethyl)-thiazole + ATP => ADP + H+ + 4-Methyl-5-(2-phosphoethyl)-thiazole  (cytosol)
   Genes: OG1152_CHCC3053_05286

6. NAD synthase (nh3), EC 6.3.1.5, 6.3.5.1
   Deamino-NAD+ + Ammonium + ATP => Diphosphate + H+ + NAD+ + AMP  (cytosol)
   Genes: OG275_CHCC7249_02183

7. Thiamine diphosphokinase, EC 2.7.6.2
   Thiamin + ATP => H+ + Thiamine diphosphate + AMP  (cytosol)
   Genes: OG797_CHCC11553_01604

8. Pantothenate kinase, EC 2.7.1.33
   ATP + (R)-Pantothenate => ADP + H+ + D-4'-Phosphopantothenate  (cytosol)
   Genes: OG263_NP_267600.1

Subsystem: Cofactor and Prosthetic Group Biosynthesis